Pathway: Flagellar assembly - Nonlabens sp. MIC269
KEGG pathway nom02040
Organism: Nonlabens sp. MIC269 (Prokaryotes > Bacteria > Bacteroidota > Nonlabens)
Projected from a reference pathway through KEGG orthologs, so not all of it need apply to this organism.
Class: Cellular Processes > Cell motility

[Genes]
* AAT17_02860: RNA polymerase sigma factor rpoD [K03086]
* AAT17_05815: RNA polymerase sigma54 factor [K03092]
